Alanine, aspartate and glutamate metabolism in Phoenicibacter congonensis
Subsystem of 1944646.3 (emmamglass/ProbioticsAndWomensHealth), a genome-scale metabolic model of Phoenicibacter congonensis. It holds 8 reactions and 14 genes.
The model file names no subsystems; reactions are grouped by the subsystem or pathway that their identifiers have in BiGG, VMH, KEGG or MetaCyc, so a group may be only a fragment of its pathway.
The model names genes by KEGG entries, such as ele:Elen_2339. These are probably homologs, not this organism's own genes.

- L-Aspartate + Citrulline + ATP → L-Argininosuccinate + PPi + AMP + 2 H+ in the cytosol. ARGSS (EC 6.3.4.5), encoded by ele:Elen_2339.
- L-Argininosuccinate ⇌ L-Arginine + Fumarate in the cytosol. 2-(Nomega-L-arginino)succinate arginine-lyase (fumarate-forming) (EC 4.3.2.1), encoded by ele:Elen_2338.
- NADP + 2 L-Glutamate ⇌ 2-Oxoglutarate + NADPH + L-Glutamine + H+ in the cytosol. GOGAT (EC 1.4.1.13), encoded by dori:FH5T_11755 or rev:HUE57_11660 or cex:CSE_04160 or bbay:A4V04_07485.
- H2O + NADP + L-Glutamate ⇌ NADPH + NH3 + 2-Oxoglutarate + H+ in the cytosol. Glutamate Dehydrogenase 2 (EC 1.4.1.3, 1.4.1.4), encoded by dori:FH5T_11755 or rev:HUE57_11660 or aeq:AEQU_0905 or cex:CSE_04160 or bbay:A4V04_07485.
- 2-Oxoglutarate + L-Aspartate ⇌ Oxaloacetate + L-Glutamate in the cytosol. 2-oxoglutarate-glutamate aminotransferase (EC 2.6.1.1), encoded by aeq:AEQU_0387.
- ATP + NH3 + L-Glutamate → ADP + Phosphate + L-Glutamine + H+ in the cytosol. Glutamate-Ammonia Ligase (EC 6.3.1.2), encoded by aeq:AEQU_1920 or ele:Elen_2016.
- H2O + L-Glutamine → NH3 + L-Glutamate in the cytosol. GLUN (EC 3.5.1.2, 3.5.1.38, 6.3.5.4), encoded by haxi:HAALTHF_04080n or eyy:EGYY_14690 or gpa:GPA_33210.
- L-Glutamine + D-fructose-6-phosphate ⇌ L-Glutamate + D-Glucosamine phosphate in the cytosol. Glucosamine--Fructose-6-Phosphate Aminotransferase (Isomerizing) (EC 2.6.1.16), encoded by gpa:GPA_24990.

Genes: dori:FH5T_11755, rev:HUE57_11660, cex:CSE_04160, bbay:A4V04_07485, aeq:AEQU_0905, aeq:AEQU_1920, ele:Elen_2016, ele:Elen_2339, ele:Elen_2338, aeq:AEQU_0387, haxi:HAALTHF_04080n, eyy:EGYY_14690, gpa:GPA_33210, gpa:GPA_24990